EMBL GEMs Alistipes shahii WAL 8301: Arginine and proline metabolism
Organism: Alistipes shahii WAL 8301
20 reactions and 17 genes.
The model file names no subsystems; reactions are grouped by the subsystem or pathway that their identifiers have in BiGG, VMH, KEGG or MetaCyc, so a group may be only a fragment of its pathway.

- N2-Acetyl-L-ornithine + H2O => Acetate + Ornithine in the cytosol. Acetylornithine deacetylase (EC 3.5.1.16), encoded by NQ492_RS06830.
- Carbamoyl phosphate + Ornithine <=> L-Citrulline + H+ + Phosphate in the cytosol. Ornithine carbamoyltransferase (EC 2.1.3.3), encoded by NQ492_RS06820.
- L-Aspartate + ATP + L-Citrulline => AMP + N(omega)-(L-Arginino)succinate + H+ + Diphosphate in the cytosol. Argininosuccinate synthase (EC 6.3.4.5), encoded by argG.
- N(omega)-(L-Arginino)succinate <=> L-Arginine + Fumarate in the cytosol. Argininosuccinate lyase (EC 4.3.2.1), encoded by argH.
- L-Arginine + H+ => Agmatine + CO2 in the cytosol. Arginine decarboxylase (EC 4.1.1.19), encoded by NQ492_RS13450.
- Agmatine + H2O => Putrescine + Urea in the cytosol. Agmatinase (EC 3.5.3.11), encoded by NQ492_RS04660.
- 2-Oxoglutarate + Putrescine => 4-Aminobutanal + L-Glutamate in the cytosol. Putrescine Transaminase (EC 2.6.1.82), encoded by NQ492_RS08655.
- 4-Aminobutanal + H2O + NAD+ => 4-Aminobutanoate + 2 H+ + NADH in the cytosol. Aminobutyraldehyde dehydrogenase (EC 1.2.1.3), encoded by NQ492_RS07235.
- Acetyl-CoA + L-Glutamate => N-Acetyl-L-glutamate + CoA + H+ in the cytosol. N-acetylglutamate synthase (EC 2.3.1.1), no gene assigned.
- N-Acetyl-L-glutamate + ATP => N-Acetyl-L-glutamyl 5-phosphate + ADP in the cytosol. Acetylglutamate kinase (EC 2.7.2.8), encoded by argB.
- N-Acetyl-L-glutamate 5-semialdehyde + NADP+ + Phosphate <=> N-Acetyl-L-glutamyl 5-phosphate + H+ + NADPH in the cytosol. N-acetyl-g-glutamyl-phosphate reductase (EC 1.2.1.38), encoded by argC.
- N2-Acetyl-L-ornithine + 2-Oxoglutarate <=> N-Acetyl-L-glutamate 5-semialdehyde + L-Glutamate in the cytosol. Acetylornithine transaminase (EC 2.6.1.11), encoded by NQ492_RS08655 or NQ492_RS06815.
- ATP + L-Glutamate => ADP + L-Glutamate 5-phosphate in the cytosol. Glutamate 5-kinase (EC 2.7.2.11), encoded by proB.
- L-Glutamate 5-phosphate + H+ + NADPH => L-Glutamate 5-semialdehyde + NADP+ + Phosphate in the cytosol. Glutamate-5-semialdehyde dehydrogenase (EC 1.2.1.41), encoded by NQ492_RS12505.
- L-Glutamate 5-semialdehyde => 1-Pyrroline-5-carboxylate + H+ + H2O in the cytosol. L-glutamate 5-semialdehyde dehydratase (spontaneous), spontaneous (no gene).
- 1-Pyrroline-5-carboxylate + 2 H+ + NADPH => NADP+ + L-Proline in the cytosol. Pyrroline-5-carboxylate reductase (EC 1.5.1.2), encoded by WP_044054005.1.
- L-Glutamate 5-phosphate + H+ + NADH => L-Glutamate 5-semialdehyde + NAD+ + Phosphate in the cytosol. Glutamate 5 semialdehyde dehydrogenase (EC 1.2.1.41), encoded by NQ492_RS12505.
- 2-Oxoglutarate + Ornithine => L-Glutamate + L-Glutamate 5-semialdehyde in the cytosol. Ornithine transaminase (EC 2.6.1.13), encoded by NQ492_RS08655 or NQ492_RS06815.
- H2O + L-Prolinylglycine => Glycine + L-Proline in the cytosol. Aminopeptidase (pro-gly), encoded by NQ492_RS01280.
- 2 ATP + L-Glutamine + H2O + Bicarbonate => 2 ADP + Carbamoyl phosphate + L-Glutamate + 2 H+ + Phosphate in the cytosol. Carbamoyl-phosphate synthase (glutamine-hydrolysing) (EC 6.3.5.5), encoded by carB and carA.